One subsystem of GCA_029023865.1 (dienerlab/2026_strain_course), a genome-scale metabolic model of an organism or community that the file does not name: 8 reactions and 10 genes.

reaction | equation | compartment | EC | gene rule | PMID
ATP phosphohydrolase (protein-secreting) | H2O + ATP → Phosphate + H+ + ADP | cytosol | 7.6.2.2 | CP118969_1_626 or CP118969_1_1165 or CP118969_1_1238 or CP118969_1_1552 or CP118969_1_1613 or CP118969_1_423 or CP118969_1_696 or CP118969_1_697 | -
UDP-N-acetyl-D-glucosamine 2-epimerase | H2O + UDP-N-acetylglucosamine → UDP + N-Acetyl-D-mannosamine | cytosol | 5.1.3.14 | - | -
UDP-N-acetyl-D-glucosamine 2-epimerase | UDP-N-acetylglucosamine ⇌ UDP-N-acetyl-D-mannosamine | cytosol | 5.1.3.14 | CP118969_1_1283 | -
N-acetyl-D-mannosamine N-acetylmannosaminohydrolase | H2O + UDP-N-acetyl-D-mannosamine → UDP + N-Acetyl-D-mannosamine | cytosol | 5.1.3.14 | CP118969_1_1283 | -
Teichoic acid (unsubstituted) export | Prenol-45n teichoic acid + Peptidoglycan polymer (n-1 subunits) ⇌ H+ + Undecaprenylphosphate + glycerol teichoic acid (n=45), linked, unsubstituted | cytosol | 7.5.2.4 | CP118969_1_1613 | -
UDP-N-acetyl-D-glucosamine:undecaprenyl-phosphate N-acetyl-D-glucosamine phosphotransferase | UDP-N-acetylglucosamine + Undecaprenylphosphate ⇌ UMP + Undecaprenyl diphospho N-acetyl-glucosamine | cytosol | 2.7.8.33 | CP118969_1_597 | -
Teichoic acid (glucose substituted) export | Peptidoglycan polymer (n-1 subunits) + Prenol-45n teichoic acid-glucose substituted ⇌ H+ + Undecaprenylphosphate + glycerol teichoic acid (n=45), linked, glucose substituted | cytosol | 7.5.2.4 | CP118969_1_1613 | -
Teichoic acid (D-alanine substituted) export | Peptidoglycan polymer (n-1 subunits) + Prenol-45n teichoic acid-alanine substituted ⇌ H+ + Undecaprenylphosphate + glycerol teichoic acid (n=45), linked, D-ala substituted | cytosol | 7.5.2.4 | CP118969_1_1613 | -

Subsystem: poly(ribitol phosphate) wall teichoic acid biosynthesis II (S. aureus)